# Taurine and hypotaurine metabolism - Fusobacterium vincentii 3_1_27
KEGG pathway fnt00430
Organism: Fusobacterium vincentii 3_1_27 (Prokaryotes > Bacteria > Fusobacteriota > Fusobacterium)
Derived from the reference map by orthology, which does not show that the pathway is active here.
Only part of this genome's gene assignments is listed here.
Class: Metabolism > Metabolism of other amino acids

Phosphate acetyltransferase-acetate kinase pathway, acetyl-CoA => acetate (module M00579, complete in this genome):
1) Acetyl-CoA <=> Acetyl phosphate. Acetyl-CoA + Orthophosphate <=> CoA + Acetyl phosphate (R00230, EC 2.3.1.8). Catalysed by phosphate acetyltransferase: HMPREF0405_00620.
2) Acetyl phosphate <=> Acetate. ATP + Acetate <=> ADP + Acetyl phosphate (R00315, EC 2.7.2.1). Catalysed by acetate kinase: HMPREF0405_00621.

Further reactions:
* L-Glutamate => 2-Oxoglutarate. L-Glutamate + NAD+ + H2O <=> 2-Oxoglutarate + Ammonia + NADH + H+ (R00243, EC 1.4.1.2). Catalysed by glutamate dehydrogenase: HMPREF0405_01221.
* Taurine => 5-L-Glutamyl-taurine. (5-L-Glutamyl)-peptide + Taurine <=> Peptide + 5-L-Glutamyl-taurine (R01687, EC 2.3.2.2). Catalysed by gamma-glutamyltranspeptidase / glutathione hydrolase: HMPREF0405_00895.

Modules complete in this genome:
* Phosphate acetyltransferase-acetate kinase pathway, acetyl-CoA => acetate (M00579)
